Lactobacillus plantarum strain RI-123 (Tjmoutinho/Lactobacillus): Galactose metabolism
Organism: Lactiplantibacillus plantarum
16 reactions and 20 genes.
The model file names no subsystems; reactions are grouped by the subsystem or pathway that their identifiers have in BiGG, VMH, KEGG or MetaCyc, so a group may be only a fragment of its pathway.

1. UDPglucose 4-epimerase, EC 5.1.3.2
   UDP-glucose <=> UDP-galactose  (cytosol)
   Genes: 1590_._368_._peg_._1436 or 1590_._368_._peg_._2496 or 1590_._368_._peg_._2573 or 1590_._368_._peg_._30

2. UDP-D-galactopyranose furanomutase, EC 5.4.99.9
   UDP-galactose <=> UDP-D-galacto-1,4-furanose  (cytosol)
   Genes: 1590_._368_._peg_._1994 or 1590_._368_._peg_._2602

3. UTP:alpha-D-galactose-1-phosphate uridylyltransferase, EC 2.7.7.10
   UTP + D-Galactose 1-phosphate <=> PPi + UDP-galactose  (cytosol)
   Genes: 1590_._368_._peg_._2495 or 1590_._368_._peg_._500

4. D-Galactose 6-phosphate ketol-isomerase, EC 5.3.1.26
   6-Phospho-D-galactose <=> D-Tagatose 6-phosphate  (cytosol)
   Genes: 1590_._368_._peg_._1630

5. UTP:D-Tagatose 6-phosphate 1-phosphotransferase, EC 2.7.1.11
   UTP + D-Tagatose 6-phosphate <=> UDP + H+ + D-Tagatose 1,6-biphosphate  (cytosol)
   Genes: 1590_._368_._peg_._1695 or 1590_._368_._peg_._532

6. CTP:D-Tagatose 6-phosphate 1-phosphotransferase, EC 2.7.1.11
   CTP + D-Tagatose 6-phosphate <=> H+ + CDP + D-Tagatose 1,6-biphosphate  (cytosol)
   Genes: 1590_._368_._peg_._1695 or 1590_._368_._peg_._532

7. ATP:D-tagatose-6-phosphate 1-phosphotransferase, EC 2.7.1.11, 2.7.1.144, 2.7.1.56
   ATP + D-Tagatose 6-phosphate <=> ADP + H+ + D-Tagatose 1,6-biphosphate  (cytosol)
   Genes: 1590_._368_._peg_._1445 or 1590_._368_._peg_._3075 or (1590_._368_._peg_._1695 or 1590_._368_._peg_._532) or 1590_._368_._peg_._2497

8. ITP:D-Tagatose 6-phosphate 1-phosphotransferase, EC 2.7.1.11
   ITP + D-Tagatose 6-phosphate <=> H+ + IDP + D-Tagatose 1,6-biphosphate  (cytosol)
   Genes: 1590_._368_._peg_._1695 or 1590_._368_._peg_._532

9. Galactitol-1-phosphate:NAD oxidoreductase, EC 1.1.1.-, 1.1.1.251
   NAD + Galactitol 1-phosphate <=> NADH + H+ + D-Tagatose 6-phosphate  (cytosol)
   Genes: 1590_._368_._peg_._1639 or 1590_._368_._peg_._1639

10. a-galactosidase (stachyose), EC 3.2.1.22
   H2O + Stachyose => Galactose + Melitose  (cytosol)
   Genes: 1590_._368_._peg_._2500

11. melibiose galactohydrolase, EC 3.2.1.22
   H2O + Melibiose <=> D-Glucose + Galactose  (cytosol)
   Genes: 1590_._368_._peg_._2500

12. ATP:D-galactose 1-phosphotransferase, EC 2.7.1.6
   ATP + Galactose <=> ADP + H+ + D-Galactose 1-phosphate  (cytosol)
   Genes: 1590_._368_._peg_._2497

13. Raffinose galactohydrolase, EC 3.2.1.22
   H2O + Melitose => Sucrose + Galactose  (cytosol)
   Genes: 1590_._368_._peg_._2500

14. sucrose glucohydrolase, EC 3.2.1.10, 3.2.1.20, 3.2.1.48
   H2O + Sucrose => D-Glucose + D-Fructose  (cytosol)
   Genes: 1590_._368_._peg_._1269 or 1590_._368_._peg_._1283 or 1590_._368_._peg_._1286

15. 2-dehydro-3-deoxy-D-galactonate-6-phosphate D-glyceraldehyde-3-phosphate-lyase (pyruvate-forming), EC 4.1.2.21, 4.1.2.55
   2-Dehydro-3-deoxy-D-galactonate 6-phosphate <=> Pyruvate + Glyceraldehyde3-phosphate  (cytosol)
   Genes: 1590_._368_._peg_._2980

16. rxn03838, EC 3.2.1.22
   H2O + Manninotriose => Galactose + Melibiose  (cytosol)
   Genes: 1590_._368_._peg_._2500

Genes: 1590_._368_._peg_._1695, 1590_._368_._peg_._532, 1590_._368_._peg_._1445, 1590_._368_._peg_._3075, 1590_._368_._peg_._2497, 1590_._368_._peg_._1436, 1590_._368_._peg_._2496, 1590_._368_._peg_._2573, 1590_._368_._peg_._30, 1590_._368_._peg_._1269, 1590_._368_._peg_._1283, 1590_._368_._peg_._1286, 1590_._368_._peg_._1994, 1590_._368_._peg_._2602, 1590_._368_._peg_._1630, 1590_._368_._peg_._2500, 1590_._368_._peg_._1639, 1590_._368_._peg_._2495, 1590_._368_._peg_._500, 1590_._368_._peg_._2980